One subsystem of EMBL GEMs Paenibacillus barengoltzii G22, a genome-scale metabolic model of Paenibacillus barengoltzii G22: 11 reactions and 11 genes.
The model file names no subsystems; reactions are grouped by the subsystem or pathway that their identifiers have in BiGG, VMH, KEGG or MetaCyc, so a group may be only a fragment of its pathway.

reaction | equation | compartment | EC | gene rule | PMID
Aldehyde dehydrogenase  aminoacetaldehyde  NAD | H2O + NAD+ + Aminoacetaldehyde => Glycine + H+ + NADH | cytosol | - | - | -
Arabinose reductase | L-Arabinose + H+ + NADPH <=> NADP+ + L Arabinitol | cytosol | 1.1.1.2, 1.1.1.21 | WP_016312308.1 or C812_RS19580 [WP_016314379_1] | -
Beta glucosidase  cellobiose | H2O + Cellobiose => 2 D-Glucose | extracellular space | 3.2.1.21, 3.2.1.74 | C812_RS15890 [WP_016313676_1] | -
Beta glucosidase  methyl alpha D glucoside | H2O + Alpha Methyl D glucoside => D-Glucose + Methanol | extracellular space | 3.2.1.21 | C812_RS15890 [WP_016313676_1] | -
Beta glucosidase | H2O + Beta Methylglucoside => D-Glucose + Methanol | extracellular space | 3.2.1.21 | C812_RS15890 [WP_016313676_1] | -
Gluconokinase | ATP + D Gluconate => 6-Phospho-D-gluconate + ADP + H+ | cytosol | 2.7.1.12 | gntK [WP_016314592_1] | -
Alpha N arabinofuranosidase | 3 H2O + Alpha L Arabinan => 3 L-Arabinose | extracellular space | - | arfA [WP_016311349_1] or C812_RS17060 [WP_016313905_1] | -
Methyl cis aconitase | 2-Methylcitrate <=> Methylisocitrate | cytosol | - | - | -
Maltodextrin glucosidase  dextrin | 2 H2O + Dextrin => 2 D-Glucose | cytosol | - | C812_RS17505 [WP_016313999_1] | -
B phosphoglucomutase | Beta D glucose 6 phosphate <=> Beta D Glucose 1 phosphate | cytosol | 5.4.2.6 | pgmB [WP_016310828_1] | -
Succinate dehydrogenase | FADH2 [cytosol] + 2 H+ [extracellular space] + Menaquinone 7 [cytosol] => FAD [cytosol] + 2 H+ [cytosol] + Menaquinol 7 [cytosol] | several | - | C812_RS01780 [WP_016310976_1] and sdhA [WP_016310977_1] and WP_028540023.1 | -

Genes: WP_016312308.1, C812_RS19580, C812_RS15890, gntK, arfA, C812_RS17060, C812_RS17505, pgmB, C812_RS01780, sdhA, WP_028540023.1

Subsystem: Carbohydrates and related molecules